Carbon fixation in photosynthetic organisms in Lactobacillus casei (strain Zhang)
Subsystem of Path2Models BMID000000141192, a genome-scale metabolic model of Lactobacillus casei (strain Zhang). It holds 14 reactions and 19 genes.
The model assigns no subsystems; reactions are grouped by the KEGG pathway of their KEGG reaction, so a group may be only a fragment of its pathway. Arrows are two-way because the pipeline did not curate directions.

1. D-fructose-1,6-bisphosphate D-glyceraldehyde-3-phosphate-lyase (glycerone-phosphate-forming) (MNXR2184_i), EC 4.1.2.13
   D-fructofuranose 1,6-bisphosphate(4-) ⇌ D-glyceraldehyde 3-phosphate + glycerone phosphate  (intracellular)
   Genes: LCAZH_0191 or LCAZH_0381 or LCAZH_0464 or LCAZH_2698 or LCAZH_2762

2. D-glyceraldehyde-3-phosphate:NAD+ oxidoreductase (phosphorylating) (MNXR2549_i), EC 1.2.1.12, 1.2.1.13, 1.2.1.59
   H(+) + NADH(2-) + 3-phosphonato-D-glyceroyl phosphate(4-) ⇌ D-glyceraldehyde 3-phosphate + NAD(+) + phosphate  (intracellular)
   Genes: LCAZH_0910

3. D-glyceraldehyde-3-phosphate aldose-ketose-isomerase (MNXR5115_i), EC 5.3.1.1
   glycerone phosphate ⇌ D-glyceraldehyde 3-phosphate  (intracellular)
   Genes: LCAZH_0912 or LCAZH_2697

4. D-glyceraldehyde-3-phosphate:NADP+ oxidoreductase (phosphorylating) (MNXR2550_i), EC 1.2.1.13, 1.2.1.59
   H(+) + 3-phosphonato-D-glyceroyl phosphate(4-) + NADPH ⇌ NADP(+) + D-glyceraldehyde 3-phosphate + phosphate  (intracellular)
   Genes: LCAZH_0910

5. (S)-malate:NAD+ oxidoreductase (decarboxylating) (MNXR3470_i), EC 1.1.1.38, 1.1.1.39, 1.1.1.40, 4.1.1.3
   NAD(+) + (S)-malate ⇌ NADH(2-) + CO(2) + pyruvate  (intracellular)
   Genes: LCAZH_0682 or LCAZH_2876

6. ATP:oxaloacetate carboxy-lyase (transphosphorylating;phosphoenolpyruvate-forming) (MNXR4383_i), EC 4.1.1.49
   CO(2) + ADP + phosphoenolpyruvate ⇌ ATP + oxaloacetate  (intracellular)
   Genes: LCAZH_1813

7. phosphate:oxaloacetate carboxy-lyase (adding phosphate;phosphoenolpyruvate-forming) (MNXR4381_i), EC 4.1.1.31
   H(+) + oxaloacetate + phosphate ⇌ CO(2) + H2O + phosphoenolpyruvate  (intracellular)
   Genes: LCAZH_1813

8. ATP:pyruvate,phosphate phosphotransferase (MNXR4389_i), EC 2.7.9.1
   pyruvate + ATP + phosphate ⇌ H(+) + diphosphate(3-) + AMP + phosphoenolpyruvate  (intracellular)
   Genes: LCAZH_2308

9. L-Alanine:2-oxoglutarate aminotransferase (MNXR32635_i), EC 2.6.1.2
   pyruvate + L-glutamate ⇌ 2-oxoglutarate + L-alanine zwitterion  (intracellular)
   Genes: LCAZH_2142

10. Sedoheptulose 1,7-bisphosphate D-glyceraldehyde-3-phosphate-lyase (MNXR2186_i), EC 4.1.2.-, 4.1.2.13
   D-erythrose 4-phosphate(2-) + glycerone phosphate ⇌ sedoheptulose 1,7-bisphosphate(4-)  (intracellular)
   Genes: LCAZH_0191 or LCAZH_0381 or LCAZH_0464 or LCAZH_2698 or LCAZH_2762

11. D-Fructose-1,6-bisphosphate 1-phosphohydrolase (MNXR39683_i), EC 3.1.3.11
   H2O + D-fructofuranose 1,6-bisphosphate(4-) ⇌ beta-D-fructofuranose 6-phosphate(2-) + phosphate  (intracellular)
   Genes: LCAZH_1985 or LCAZH_1351

12. ATP:3-phospho-D-glycerate 1-phosphotransferase (MNXR4189_i), EC 2.7.2.3
   3-phosphonato-D-glyceroyl phosphate(4-) + ADP ⇌ 3-phospho-D-glycerate + ATP  (intracellular)
   Genes: LCAZH_0911

13. D-Ribulose-5-phosphate 3-epimerase (MNXR4653_i), EC 5.1.3.1
   D-xylulose 5-phosphate(2-) ⇌ D-ribulose 5-phosphate(2-)  (intracellular)
   Genes: LCAZH_1610

14. D-ribose-5-phosphate aldose-ketose-isomerase (MNXR55894_i), EC 5.3.1.20, 5.3.1.6
   D-ribulose 5-phosphate(2-) ⇌ D-ribose 5-phosphate  (intracellular)
   Genes: LCAZH_2287 or LCAZH_2674

Genes: LCAZH_0191, LCAZH_0381, LCAZH_0464, LCAZH_2698, LCAZH_2762, LCAZH_0910, LCAZH_0912, LCAZH_2697, LCAZH_1985, LCAZH_1351, LCAZH_0911, LCAZH_1813, LCAZH_2287, LCAZH_2674, LCAZH_1610, LCAZH_2308, LCAZH_0682, LCAZH_2876, LCAZH_2142